dTMP de novo biosynthesis (mitochondrial) in an organism or community that the file does not name
Subsystem of output_orthofinder_from_HS (PaulineGHG/aucomana), a genome-scale metabolic model of an organism or community that the file does not name. It holds 3 reactions and 3 genes.

1. dihydrofolate reductase
   a 7,8-dihydrofolate + NADPH + H+ => a tetrahydrofolate + NADP+  (cytosol)
   Genes: EC042_0050

2. serine hydroxymethyltransferase
   L-serine + a tetrahydrofolate <=> a 5,10-methylenetetrahydrofolate + glycine + H2O  (cytosol)
   Genes: EC042_2755

3. thymidylate synthase
   a 5,10-methylenetetrahydrofolate + dUMP => dTMP + a 7,8-dihydrofolate  (cytosol)
   Genes: EC042_3024